One subsystem of Result_E_coli_K12_iJO1366 (ankueken/SCC), a genome-scale metabolic model of Escherichia coli str. K-12 substr. MG1655: 25 reactions and 22 genes.

1. phosphoribosylaminoimidazole carboxylase (mutase rxn), EC 5.4.99.18
   5-amino-1-(5-phospho-D-ribosyl)imidazole-4-carboxylate <-> 5-phosphoribosyl-5-carboxyaminoimidazole  (cytosol)
   Genes: purE

2. aspartate carbamoyltransferase, EC 2.1.3.2
   L-Aspartate + Carbamoyl phosphate -> N-Carbamoyl-L-aspartate + H+ + Phosphate  (cytosol)
   Genes: (pyrI and pyrB) or pyrB

3. dihydroorotase, EC 3.5.2.3
   (S)-Dihydroorotate + H2O <-> N-Carbamoyl-L-aspartate + H+  (cytosol)
   Genes: pyrC

4. CTP synthase (glutamine), EC 6.3.4.2
   ATP + L-Glutamine + H2O + UTP -> ADP + CTP + L-Glutamate + 2 H+ + Phosphate  (cytosol)
   Genes: pyrG

5. dihydoorotic acid dehydrogenase (quinone8), EC 1.3.3.1
   (S)-Dihydroorotate + Ubiquinone-8 -> Orotate + Ubiquinol-8  (cytosol)
   Genes: pyrD

6. orotate phosphoribosyltransferase, EC 2.4.2.10
   Orotidine 5'-phosphate + Diphosphate <-> Orotate + 5-Phospho-alpha-D-ribose 1-diphosphate  (cytosol)
   Genes: pyrE

7. glutamine phosphoribosyldiphosphate amidotransferase, EC 2.4.2.14
   L-Glutamine + H2O + 5-Phospho-alpha-D-ribose 1-diphosphate -> L-Glutamate + Diphosphate + 5-Phospho-beta-D-ribosylamine  (cytosol)
   Genes: purF

8. phosphoribosylglycinamide synthase, EC 6.3.4.13
   ATP + Glycine + 5-Phospho-beta-D-ribosylamine <-> ADP + N1-(5-Phospho-D-ribosyl)glycinamide + H+ + Phosphate  (cytosol)
   Genes: purD

9. phosphoribosylglycinamide formyltransferase, EC 2.1.2.2
   10-Formyltetrahydrofolate + N1-(5-Phospho-D-ribosyl)glycinamide <-> N2-Formyl-N1-(5-phospho-D-ribosyl)glycinamide + H+ + 5,6,7,8-Tetrahydrofolate  (cytosol)
   Genes: purN

10. phosphoribosylformylglycinamidine synthase, EC 6.3.5.3
   ATP + N2-Formyl-N1-(5-phospho-D-ribosyl)glycinamide + L-Glutamine + H2O -> ADP + 2-(Formamido)-N1-(5-phospho-D-ribosyl)acetamidine + L-Glutamate + H+ + Phosphate  (cytosol)
   Genes: purL

11. phosphoribosylaminoimidazole synthase, EC 6.3.3.1
   ATP + 2-(Formamido)-N1-(5-phospho-D-ribosyl)acetamidine -> ADP + 5-amino-1-(5-phospho-D-ribosyl)imidazole + 2 H+ + Phosphate  (cytosol)
   Genes: purM

12. phosphoribosylaminoimidazole carboxylase, EC 6.3.4.18
   5-amino-1-(5-phospho-D-ribosyl)imidazole + ATP + Bicarbonate -> 5-phosphoribosyl-5-carboxyaminoimidazole + ADP + H+ + Phosphate  (cytosol)
   Genes: purK

13. phosphoribosylaminoimidazolecarboxamide formyltransferase, EC 2.1.2.3
   10-Formyltetrahydrofolate + 5-Amino-1-(5-Phospho-D-ribosyl)imidazole-4-carboxamide <-> 5-Formamido-1-(5-phospho-D-ribosyl)imidazole-4-carboxamide + 5,6,7,8-Tetrahydrofolate  (cytosol)
   Genes: purH

14. IMP cyclohydrolase, EC 3.5.4.10
   H2O + IMP <-> 5-Formamido-1-(5-phospho-D-ribosyl)imidazole-4-carboxamide  (cytosol)
   Genes: purH

15. GAR transformylase-T, EC 2.1.2, 2.1.2.-
   ATP + Formate + N1-(5-Phospho-D-ribosyl)glycinamide -> ADP + N2-Formyl-N1-(5-phospho-D-ribosyl)glycinamide + H+ + Phosphate  (cytosol)
   Genes: purT

16. dihydroorotic acid (menaquinone-8), EC 1.3.3.1
   (S)-Dihydroorotate + Menaquinone 8 -> Menaquinol 8 + Orotate  (cytosol)
   Genes: pyrD

17. orotidine-5'-phosphate decarboxylase, EC 4.1.1.23
   H+ + Orotidine 5'-phosphate -> CO2 + UMP  (cytosol)
   Genes: pyrF

18. phosphoribosylaminoimidazolesuccinocarboxamide synthase, EC 6.3.2.6
   5-amino-1-(5-phospho-D-ribosyl)imidazole-4-carboxylate + L-Aspartate + ATP -> (S)-2-[5-Amino-1-(5-phospho-D-ribosyl)imidazole-4-carboxamido]succinate + ADP + H+ + Phosphate  (cytosol)
   Genes: purC

19. adenylosuccinate lyase, EC 4.3.2.2
   (S)-2-[5-Amino-1-(5-phospho-D-ribosyl)imidazole-4-carboxamido]succinate <-> 5-Amino-1-(5-Phospho-D-ribosyl)imidazole-4-carboxamide + Fumarate  (cytosol)
   Genes: purB

20. adenylsuccinate lyase, EC 4.3.2.2
   N6-(1,2-Dicarboxyethyl)-AMP <-> AMP + Fumarate  (cytosol)
   Genes: purB

21. Fumarate dependent DHORD, EC 1.3.98.1
   (S)-Dihydroorotate + Fumarate -> Orotate + Succinate  (cytosol)

22. adenylosuccinate synthase, EC 6.3.4.4
   L-Aspartate + GTP + IMP -> N6-(1,2-Dicarboxyethyl)-AMP + GDP + 2 H+ + Phosphate  (cytosol)
   Genes: purA

23. GMP reductase, EC 1.7.1.7
   GMP + 2 H+ + Nicotinamide adenine dinucleotide phosphate - reduced -> IMP + Nicotinamide adenine dinucleotide phosphate + Ammonium  (cytosol)
   Genes: guaC

24. IMP dehydrogenase, EC 1.1.1.205
   H2O + IMP + Nicotinamide adenine dinucleotide -> H+ + Nicotinamide adenine dinucleotide - reduced + Xanthosine 5'-phosphate  (cytosol)
   Genes: guaB

25. GMP synthase, EC 6.3.5.2
   ATP + L-Glutamine + H2O + Xanthosine 5'-phosphate -> AMP + L-Glutamate + GMP + 2 H+ + Diphosphate  (cytosol)
   Genes: guaA

Subsystem: Purine and Pyrimidine Biosynthesis